Glycerophospholipid metabolism in Gardnerella vaginalis
Subsystem of 2702.166 (emmamglass/Gardnerella_Pangenome), a genome-scale metabolic model of Gardnerella vaginalis. It holds 6 reactions and 5 genes.
The model file names no subsystems; reactions are grouped by the subsystem or pathway that their identifiers have in BiGG, VMH, KEGG or MetaCyc, so a group may be only a fragment of its pathway.
Identifiers like gvh:HMPREF9231_1244 are KEGG genes, often of other species, which seem to stand in for this genome's matching genes.

reaction | equation | compartment | EC | gene rule | PMID
rxn37873_c: 1.1.1.8-RXN | NAD + Glycerol-3-phosphate <-> NADH + Glycerone-phosphate + H+ | cytosol | 1.1.1.8, 1.1.1.94 | gvh:HMPREF9231_1244 | -
rxn31786_c: Glycerol-3-Phosphate Dehydrogenase (Nad(P)+)-(Nadp) | NADP + Glycerol-3-phosphate <-> NADPH + H+ + Glycerone-phosphate | cytosol | 1.1.1.94 | gvh:HMPREF9231_1244 | -
rxn06043_c: CTP:phosphatidate cytidyltransferase | 1,2-diacyl-sn-glycerol 3-phosphate + CTP <-> PPi + CDP-diacylglycerol | cytosol | 2.7.7.41 | gvg:HMPREF0421_20811 | -
rxn06081_c: Cdp-Diacylglycerol:Phosphatidylglycerol 3-Phosphatidyltransferase | CDP-diacylglycerol + Phosphatidylglycerol <-> Cardiolipin + CMP + H+ | cytosol | 2.7.8.- | gvg:HMPREF0421_20814 | -
rxn06045_c: CDPdiacylglycerol:sn-glycerol-3-phosphate 3-phosphatidyltransferase | Glycerol-3-phosphate + CDP-diacylglycerol <-> Phosphatidylglycerophosphate + CMP + H+ | cytosol | 2.7.8.5 | gvg:HMPREF0421_20870 or gvh:HMPREF9231_0710 | -
rxn40158_c: 2,3-bis-(O-phytany)l-sn-glycerol 1-phosphate:NADP+ oxidoreductase | 2,3-Bis-O-(geranylgeranyl)glycerol 1-phosphate + 8 NADPH + 8 H+ -> (2S)-2,3-bis{[(3R,7R,11R)-3,7,11,15-tetramethylhexadecyl]oxy}propyl phosphate + 8 NADP | cytosol | - | - | -